A KEGG organism pathway
Organism: Lacticaseibacillus paracasei BD-II (Prokaryotes > Bacteria > Bacilli > Lacticaseibacillus)
Projected from a reference pathway through KEGG orthologs, so not all of it need apply to this organism.

Genes
- LCBD_0213: Aspartate racemase [K01779; EC 5.1.1.13]

Compounds on the reference map, across all species
L-Serine; Viomycin; Bleomycin B2; Microcystin LR; Gramicidin S; Pristinamycin IA; Mycosubtilin; Tyrocidine; Fengycin; Surfactin; Lichenysin D; Iturin A; Bacillomycin D; Syringomycin; Bacitracin A; Aminomalonyl-[acp]; Colibactin

The pathway described above: Nonribosomal peptide structures - Lacticaseibacillus paracasei BD-II
KEGG pathway lcs01054
Class: Metabolism > Metabolism of terpenoids and polyketides
